A KEGG organism pathway
Organism: Zymomonas mobilis subsp. mobilis ATCC 10988 (Prokaryotes > Bacteria > Alphaproteobacteria > Zymomonas)
Projected from a reference pathway through KEGG orthologs, so not all of it need apply to this organism.

[Reactions]
- trans-3-Chloro-2-propene-1-ol => trans-3-Chloroallyl aldehyde. trans-3-Chloro-2-propene-1-ol + NAD+ <=> trans-3-Chloroallyl aldehyde + NADH + H+ (R05233, EC 1.1.1.1). Catalysed by S-(hydroxymethyl)glutathione dehydrogenase / alcohol dehydrogenase: Zmob_1418; alcohol dehydrogenase, propanol-preferring: Zmob_0100; alcohol dehydrogenase: Zmob_1541.
- cis-3-Chloro-2-propene-1-ol => cis-3-Chloroallyl aldehyde. cis-3-Chloro-2-propene-1-ol + NAD+ <=> cis-3-Chloroallyl aldehyde + NADH + H+ (R05234, EC 1.1.1.1). Catalysed by S-(hydroxymethyl)glutathione dehydrogenase / alcohol dehydrogenase: Zmob_1418; alcohol dehydrogenase, propanol-preferring: Zmob_0100; alcohol dehydrogenase: Zmob_1541.
- Acetylene => Ethylene. Acetylene + Reduced ferredoxin + 2 H+ + ATP + H2O <=> Ethylene + Oxidized ferredoxin + ADP + Orthophosphate (R05496, EC 1.18.6.1). Catalysed by nitrogenase molybdenum-iron protein alpha chain: Zmob_1330; nitrogenase iron protein NifH: Zmob_1331; nitrogenase molybdenum-iron protein beta chain: Zmob_1329.

This pathway is Chloroalkane and chloroalkene degradation - Zymomonas mobilis subsp. mobilis ATCC 10988.
KEGG pathway zmm00625
Class: Metabolism > Xenobiotics biodegradation and metabolism
